One subsystem of target_model_Cluster01_t1pks_nrps (kaist-sbml/gem), a genome-scale metabolic model of an organism or community that the file does not name: 85 reactions and 135 genes.

1. 5-dehydro-D-gluconate reductase, EC 1.1.1, 1.1.1.69
   H+ + NADPH + 5-Dehydro-D-gluconate <=> D-Gluconate + NADP+  (cytoplasm)
   Genes: XNR_RS04960 or XNR_RS04475 or XNR_RS27235 or XNR_RS24800 or XNR_RS04485

2. gluconokinase, EC 2.7.1.12
   ATP + D-Gluconate => H+ + 6-Phospho-D-gluconate + ADP  (cytoplasm)
   Genes: XNR_RS25505

3. 6-phospho-beta-glucosidase, EC 3.2.1.86
   Salicin 6-phosphate + H2O => 2-(Hydroxymethyl)phenol + D-Glucose 6-phosphate  (cytoplasm)
   Genes: XNR_RS21780 or XNR_RS21225

4. phosphoglucomutase, EC 5.4.2.2, 5.4.2.5, 5.4.2.8
   D-Glucose 1-phosphate <=> D-Glucose 6-phosphate  (cytoplasm)
   Genes: XNR_RS27690

5. alpha,alpha-trehalose-phosphate synthase (UDP-forming), EC 2.4.1.15
   UDPglucose + D-Glucose 6-phosphate => alpha,alpha'-Trehalose 6-phosphate + H+ + UDP  (cytoplasm)
   Genes: XNR_RS11905

6. trehalose-phosphatase, EC 3.1.3.12
   H2O + alpha,alpha'-Trehalose 6-phosphate => Trehalose + Phosphate  (cytoplasm)
   Genes: XNR_RS11910

7. maltose trehalose isomerase, EC 5.4.99.16
   Trehalose <=> Maltose  (cytoplasm)
   Genes: XNR_RS05105 or XNR_RS23015 or XNR_RS06910

8. Amylomaltase (maltotriose), EC 2.4.1.25
   Maltose + Maltotriose => Maltotetraose + D-Glucose  (cytoplasm)
   Genes: XNR_RS21260

9. D-glucose O-acetyltransferase, EC 2.3.1.79
   Acetyl-CoA + D-Glucose <=> 6-Acetyl-D-glucose + CoA  (cytoplasm)
   Genes: XNR_RS28660

10. xylose isomerase, EC 5.3.1.5
   D-Glucose <=> D-Fructose  (cytoplasm)
   Genes: XNR_RS00950

11. hexokinase (D-fructose:ATP), EC 2.7.1.1, 2.7.1.4
   ATP + D-Fructose => D-Fructose 6-phosphate + H+ + ADP  (cytoplasm)
   Genes: XNR_RS03080

12. mannose-6-phosphate isomerase, EC 5.3.1.8
   D-Mannose 6-phosphate <=> D-Fructose 6-phosphate  (cytoplasm)
   Genes: XNR_RS09465

13. Amylomaltase (maltotetraose), EC 2.4.1.25
   Maltotetraose + Maltose => D-Glucose + Maltopentaose  (cytoplasm)
   Genes: XNR_RS21260

14. Amylomaltase (maltopentaose), EC 2.4.1.25
   Maltose + Maltopentaose => D-Glucose + Maltohexaose  (cytoplasm)
   Genes: XNR_RS21260

15. Amylomaltase (maltohexaose), EC 2.4.1.25
   Maltohexaose + Maltose => Maltoheptaose + D-Glucose  (cytoplasm)
   Genes: XNR_RS21260

16. Maltodextrin glucosidase (maltoheptaose), EC 3.2.1.20
   Maltoheptaose + H2O => Maltohexaose + D-Glucose  (cytoplasm)
   Genes: XNR_RS27010 or XNR_RS05105 or XNR_RS23015 or XNR_RS06910

17. Maltodextrin glucosidase (maltohexaose), EC 3.2.1.20
   Maltohexaose + H2O => D-Glucose + Maltopentaose  (cytoplasm)
   Genes: XNR_RS27010 or XNR_RS05105 or XNR_RS23015 or XNR_RS06910

18. Maltodextrin glucosidase (maltopentaose), EC 3.2.1.20, 3.2.1.74
   H2O + Maltopentaose => D-Glucose + Maltotetraose  (cytoplasm)
   Genes: XNR_RS27010 or XNR_RS05105 or XNR_RS23015 or XNR_RS06910

19. Maltodextrin glucosidase (maltotetraose)
   Maltotetraose + H2O => D-Glucose + Maltotriose  (cytoplasm)
   Genes: XNR_RS27010 or XNR_RS05105 or XNR_RS23015 or XNR_RS06910

20. Maltodextrin glucosidase (maltotriose), EC 3.2.1.20
   H2O + Maltotriose => D-Glucose + Maltose  (cytoplasm)
   Genes: XNR_RS27010 or XNR_RS05105 or XNR_RS23015 or XNR_RS06910

21. alpha-glucosidase, EC 3.2.1.20
   Maltose + H2O => 2 D-Glucose  (cytoplasm)
   Genes: XNR_RS27010 or XNR_RS05105 or XNR_RS23015 or XNR_RS06910

22. maltose O-acetyltransferase, EC 2.3.1.79
   Acetyl-CoA + Maltose <=> Acetyl-maltose + CoA  (cytoplasm)
   Genes: XNR_RS28660

23. Maltodextrin phosphorylase (maltopentaose), EC 2.4.1.1
   Phosphate + Maltopentaose <=> Maltotetraose + D-Glucose 1-phosphate  (cytoplasm)
   Genes: XNR_RS06895

24. Maltodextrin phosphorylase (maltohexaose), EC 2.4.1.1
   Phosphate + Maltohexaose <=> D-Glucose 1-phosphate + Maltopentaose  (cytoplasm)
   Genes: XNR_RS06895

25. Maltodextrin phosphorylase (maltoheptaose), EC 2.4.1.1
   Maltoheptaose + Phosphate <=> D-Glucose 1-phosphate + Maltohexaose  (cytoplasm)
   Genes: XNR_RS06895

26. UDPglucose--hexose-1-phosphate uridylyltransferase, EC 2.7.7.12
   alpha-D-Galactose 1-phosphate + UDPglucose <=> UDPgalactose + D-Glucose 1-phosphate  (cytoplasm)
   Genes: XNR_RS10310

27. UDPglucose 4-epimerase, EC 5.1.3.2
   UDPglucose <=> UDPgalactose  (cytoplasm)
   Genes: XNR_RS09310 or XNR_RS10305 or XNR_RS12140 or XNR_RS17465

28. alpha-amylase
   1,4-alpha-D-glucan => Maltohexaose  (extracellular)
   Genes: XNR_RS23030

29. Maltodextrin glucosidase (maltohexaose)
   H2O + Maltohexaose => D-Glucose + Maltopentaose  (extracellular)
   Genes: SCO7019 or XNR_RS23025

30. Maltodextrin glucosidase (maltopentaose)
   H2O + Maltopentaose => Maltotetraose + D-Glucose  (extracellular)
   Genes: SCO7019 or XNR_RS23025

31. Maltodextrin glucosidase (maltotetraose)
   H2O + Maltotetraose => Maltotriose + D-Glucose  (extracellular)
   Genes: SCO7019 or XNR_RS23025

32. Maltodextrin glucosidase (maltotriose), EC 3.2.1.20
   H2O + Maltotriose => D-Glucose + Maltose  (extracellular)
   Genes: SCO7019 or XNR_RS23025

33. N-acetylmuramate 6-phosphate hydrolase, EC 4.2.1.126
   N-acetylmuramate 6-phosphate + H2O => N-Acetyl-D-glucosamine 6-phosphate + D-Lactate  (cytoplasm)
   Genes: XNR_RS11835

34. N-acetylglucosamine-6-phosphate deacetylase, EC 3.5.1.25
   N-Acetyl-D-glucosamine 6-phosphate + H2O => Acetate + D-Glucosamine 6-phosphate  (cytoplasm)
   Genes: XNR_RS11950

35. glucosamine-6-phosphate deaminase, EC 3.5.99.6
   H2O + D-Glucosamine 6-phosphate => Ammonium + D-Fructose 6-phosphate  (cytoplasm)
   Genes: XNR_RS07790

36. alcohol dehydrogenase (glycerol), EC 1.1.1.21, 1.1.1.72
   NADH + H+ + D-Glyceraldehyde <=> Glycerol + NAD+  (cytoplasm)
   Genes: XNR_RS19970 or XNR_RS28285 or XNR_RS20955 or XNR_RS15390 or XNR_RS27770 or XNR_RS27780 or XNR_RS07630

37. alcohol dehydrogenase (glycerol, NADP), EC 1.1.1.2, 1.1.1.21, 1.1.1.372
   H+ + D-Glyceraldehyde + NADPH <=> NADP+ + Glycerol  (cytoplasm)
   Genes: XNR_RS19970 or XNR_RS27770

38. Glycerol dehydrogenase, EC 1.1.1.6
   Glycerol + NAD+ => NADH + H+ + Dihydroxyacetone  (cytoplasm)
   Genes: XNR_RS01355

39. dihydroxyacetone kinase, EC 2.7.1.29
   ATP + Dihydroxyacetone => Dihydroxyacetone phosphate + ADP + H+  (cytoplasm)
   Genes: XNR_RS23165

40. glycerol-3-phosphate dehydrogenase (NADP), EC 1.1.1.94
   NADP+ + Glycerol 3-phosphate <=> H+ + Dihydroxyacetone phosphate + NADPH  (cytoplasm)
   Genes: XNR_RS06195

41. Tagatose-bisphosphate aldolase, EC 4.1.2.40
   D-Tagatose 1,6-biphosphate <=> Dihydroxyacetone phosphate + Glyceraldehyde 3-phosphate  (cytoplasm)
   Genes: SCO5848 and XNR_RS11970

42. glycerol kinase, EC 2.7.1.30
   ATP + Glycerol => H+ + Glycerol 3-phosphate + ADP  (cytoplasm)
   Genes: XNR_RS28530 or XNR_RS25615 or XNR_RS28530 or XNR_RS25615

43. aldehyde dehydrogenase (formaldehyde, NAD), EC 1.2.1.46
   NAD+ + H2O + Formaldehyde => Formate + 2 H+ + NADH  (cytoplasm)
   Genes: XNR_RS27295 or XNR_RS12005 or XNR_RS04530 or XNR_RS04500

44. formate dehydrogenase, EC 1.2.1.2
   Formate + NAD+ => CO2 + NADH  (cytoplasm)
   Genes: XNR_RS00575 or XNR_RS24160

45. Formyl-CoA Transferase, EC 2.8.3.16
   Oxalate + Formyl-CoA <=> Formate + Oxalyl-CoA  (cytoplasm)
   Genes: XNR_RS22650 or XNR_RS01480 or XNR_RS24000

46. Oxalyl-CoA decarboxylase, EC 4.1.1.8
   H+ + Oxalyl-CoA => Formyl-CoA + CO2  (cytoplasm)
   Genes: XNR_RS03160 or XNR_RS06545 or XNR_RS03295

47. aldehyde dehydrogenase (phenylacetaldehyde, NAD)
   Phenylacetaldehyde + H2O + NAD+ => 2 H+ + NADH + Phenylacetic acid  (cytoplasm)
   Genes: XNR_RS19230 or XNR_RS05885 or XNR_RS07370 or XNR_RS05850 or XNR_RS01790 or XNR_RS16955 or XNR_RS25875 or XNR_RS19845 or XNR_RS23090 or XNR_RS00745 or XNR_RS18910 or XNR_RS20990 or XNR_RS01500 or XNR_RS05790

48. phenylacetate-CoA ligase, EC 6.2.1.30
   CoA + ATP + Phenylacetic acid => AMP + Phenylacetyl-CoA + Diphosphate  (cytoplasm)
   Genes: XNR_RS10700

49. ring 1,2-phenylacetyl-CoA epoxidase (NADPH)
   O2 + H+ + Phenylacetyl-CoA + NADPH => Ring 1,2-epoxyphenylacetyl-CoA + NADP+ + H2O  (cytoplasm)
   Genes: XNR_RS29180 and XNR_RS10730 and XNR_RS10735 and XNR_RS10740 and XNR_RS29170 and XNR_RS29165 and XNR_RS10745 and XNR_RS29160 and XNR_RS10750

50. ring 1,2-epoxyphenylacetyl-CoA isomerase (oxepin-CoA forming)
   Ring 1,2-epoxyphenylacetyl-CoA <=> 2-oxepin-2(3H)-ylideneacetyl-CoA  (cytoplasm)
   Genes: XNR_RS08230 or XNR_RS06840

51. phenylacetyl-CoA thioesterase
   Phenylacetyl-CoA + H2O => CoA + H+ + Phenylacetic acid  (cytoplasm)
   Genes: XNR_RS10705

52. allantoate amidohydrolase, EC 3.5.3.9
   Allantoate + 2 H+ + 2 H2O => (-)-Ureidoglycolate + 2 Ammonium + CO2  (cytoplasm)
   Genes: XNR_RS09770

53. b-glucosidase (cellobiose)
   Cellobiose + H2O => 2 D-Glucose  (cytoplasm)
   Genes: XNR_RS22325 or XNR_RS00770 or XNR_RS27820 or XNR_RS09785 or XNR_RS20640 or XNR_RS27820 or XNR_RS09785 or XNR_RS20640 or XNR_RS22325 or XNR_RS22325 or XNR_RS00770

54. diacetylchitobiose hydrolase
   N,N'-diacetylchitobiose + H2O => 2 N-Acetyl-D-glucosamine  (cytoplasm)
   Genes: XNR_RS07795 or XNR_RS20930 or XNR_RS09105

55. 2-dehydro-3-deoxygluconokinase, EC 2.7.1.178, 2.7.1.45
   ATP + 2-Dehydro-3-deoxy-D-gluconate => H+ + 2-Dehydro-3-deoxy-D-gluconate 6-phosphate + ADP  (cytoplasm)
   Genes: XNR_RS20145 or XNR_RS20145

56. Deoxyribokinase, EC 2.7.1.15
   ATP + Deoxyribose => H+ + ADP + 2-Deoxy-D-ribose 5-phosphate  (cytoplasm)
   Genes: XNR_RS01830

57. deoxyribose-phosphate aldolase, EC 4.1.2.4
   2-Deoxy-D-ribose 5-phosphate => Glyceraldehyde 3-phosphate + Acetaldehyde  (cytoplasm)
   Genes: XNR_RS19850

58. aldehyde dehydrogenase (acetaldehyde, NAD), EC 1.2.1.3, 1.2.1.5
   Acetaldehyde + NAD+ + H2O => 2 H+ + NADH + Acetate  (cytoplasm)
   Genes: XNR_RS19230 or XNR_RS05885 or XNR_RS07370 or XNR_RS05850 or XNR_RS01790 or XNR_RS16955 or XNR_RS25875 or XNR_RS19845 or XNR_RS23090 or XNR_RS00745 or XNR_RS18910 or XNR_RS20990 or XNR_RS01500 or XNR_RS05790 or XNR_RS19230 or XNR_RS05885 or XNR_RS07370 or XNR_RS05850 or XNR_RS01790 or XNR_RS16955 or XNR_RS25875 or XNR_RS19845 or XNR_RS23090 or XNR_RS00745 or XNR_RS18910 or XNR_RS20990 or XNR_RS01500 or XNR_RS05790 or XNR_RS19230 or XNR_RS05885 or XNR_RS07370 or XNR_RS05850 or XNR_RS01790 or XNR_RS16955 or XNR_RS25875 or XNR_RS19845 or XNR_RS23090 or XNR_RS00745 or XNR_RS18910 or XNR_RS20990 or XNR_RS01500 or XNR_RS05790

59. phosphopentomutase 2 (deoxyribose), EC 5.4.2.7
   2-Deoxy-D-ribose 1-phosphate <=> 2-Deoxy-D-ribose 5-phosphate  (cytoplasm)
   Genes: XNR_RS27690

60. D(-)-tartrate dehydratase, EC 4.2.1.81
   D-tartrate => Oxaloacetate + H2O  (cytoplasm)
   Genes: XNR_RS20465

61. fructose-1-phosphate kinase, EC 2.7.1.56
   ATP + D-Fructose 1-phosphate => D-Fructose 1,6-bisphosphate + H+ + ADP  (cytoplasm)
   Genes: XNR_RS11965 or XNR_RS00135

62. galactonate dehydratase, EC 4.2.1.140, 4.2.1.6
   D-Galactonate => 2-Dehydro-3-deoxy-D-galactonate + H2O  (cytoplasm)
   Genes: XNR_RS28350

63. galactokinase, EC 2.7.1.6
   ATP + D-Galactose <=> H+ + ADP + alpha-D-Galactose 1-phosphate  (cytoplasm)
   Genes: XNR_RS10300

64. D-Glyceraldehyde dehydrogenase, EC 1.2.1.3
   D-Glyceraldehyde + NAD+ + H2O <=> 2 H+ + (R)-Glycerate + NADH  (cytoplasm)
   Genes: XNR_RS19230 or XNR_RS05885 or XNR_RS07370 or XNR_RS05850 or XNR_RS01790 or XNR_RS16955 or XNR_RS25875 or XNR_RS19845 or XNR_RS23090 or XNR_RS00745 or XNR_RS18910 or XNR_RS20990 or XNR_RS01500 or XNR_RS05790 or XNR_RS19230 or XNR_RS05885 or XNR_RS07370 or XNR_RS05850 or XNR_RS01790 or XNR_RS16955 or XNR_RS25875 or XNR_RS19845 or XNR_RS23090 or XNR_RS00745 or XNR_RS18910 or XNR_RS20990 or XNR_RS01500 or XNR_RS05790 or XNR_RS19230 or XNR_RS05885 or XNR_RS07370 or XNR_RS05850 or XNR_RS01790 or XNR_RS16955 or XNR_RS25875 or XNR_RS19845 or XNR_RS23090 or XNR_RS00745 or XNR_RS18910 or XNR_RS20990 or XNR_RS01500 or XNR_RS05790

65. tartronate semialdehyde reductase, EC 1.1.1, 1.1.1.60
   NADH + 2-Hydroxy-3-oxopropanoate + H+ <=> NAD+ + (R)-Glycerate  (cytoplasm)
   Genes: XNR_RS03150 or XNR_RS00730

66. Glycolate oxidase, EC 1.1.3.15
   Glycolate + O2 => Hydrogen peroxide + Glyoxylate  (cytoplasm)
   Genes: XNR_RS08925 or XNR_RS28905

67. Glycolate oxidase
   Glycolate + Menaquinone 9 => Glyoxylate + Menaquinol 9  (cytoplasm)
   Genes: XNR_RS08925 or XNR_RS28905

68. hydroxypyruvate isomerase, EC 5.3.1.22
   Hydroxypyruvate <=> 2-Hydroxy-3-oxopropanoate  (cytoplasm)
   Genes: XNR_RS03145

69. lactaldehyde dehydrogenase, EC 1.2.1.22
   NAD+ + H2O + L-Lactaldehyde => 2 H+ + L-Lactate + NADH  (cytoplasm)
   Genes: XNR_RS19230 or XNR_RS05885 or XNR_RS07370 or XNR_RS05850 or XNR_RS01790 or XNR_RS16955 or XNR_RS25875 or XNR_RS19845 or XNR_RS23090 or XNR_RS00745 or XNR_RS18910 or XNR_RS20990 or XNR_RS01500 or XNR_RS05790

70. Maltodextrin glucosidase (maltoheptaose)
   Maltoheptaose + H2O => D-Glucose + Maltohexaose  (extracellular)
   Genes: SCO7019 or XNR_RS23025

71. 3-oxo-5,6-dehydrosuberyl-CoA thiolase, EC 2.3.1.223
   3-oxo-5,6-dehydrosuberyl-CoA + CoA => Acetyl-CoA + 2,3-dehydroadipyl-CoA  (cytoplasm)
   Genes: (XNR_RS08230 and XNR_RS06840 and XNR_RS09855 and XNR_RS03775 and XNR_RS10715 and XNR_RS07130 and XNR_RS17755 and XNR_RS01060 and XNR_RS01470) or XNR_RS09855 or XNR_RS03775 or XNR_RS10715 or XNR_RS07130 or XNR_RS17755 or XNR_RS01060 or XNR_RS01470 or XNR_RS09855 or XNR_RS03775 or XNR_RS10715 or XNR_RS07130 or XNR_RS01060 or XNR_RS01470

72. 2,3-dehydroadipyl-CoA hydratase, EC 4.2.1.17
   H2O + 2,3-dehydroadipyl-CoA <=> (3S)-3-Hydroxyadipyl-CoA  (cytoplasm)
   Genes: XNR_RS25980 or XNR_RS07200 or XNR_RS01465 or XNR_RS03780 or XNR_RS02235

73. 3-hydroxyadipyl-CoA dehydrogenase (NAD+), EC 1.1.1.157, 1.1.1.35
   (3S)-3-Hydroxyadipyl-CoA + NAD+ <=> NADH + 3-Oxoadipyl-CoA + H+  (cytoplasm)
   Genes: XNR_RS25980 or XNR_RS07200 or XNR_RS01465 or XNR_RS01080 or XNR_RS02235 or XNR_RS10725 or XNR_RS25980 or XNR_RS07200 or XNR_RS01465 or XNR_RS01080 or XNR_RS03780 or XNR_RS02235 or XNR_RS10725

74. 3-oxoadipyl-CoA thiolase, EC 2.3.1.16, 2.3.1.174
   3-Oxoadipyl-CoA + CoA => Acetyl-CoA + Succinyl-CoA  (cytoplasm)
   Genes: XNR_RS09855 or XNR_RS03775 or XNR_RS10715 or XNR_RS07130 or XNR_RS17755 or XNR_RS01060 or XNR_RS01470 or XNR_RS09855 or XNR_RS03775 or XNR_RS10715 or XNR_RS07130 or XNR_RS17755 or XNR_RS01060 or XNR_RS01470

75. Phosphofructokinase, EC 2.7.1.11, 2.7.1.144, 2.7.1.56
   ATP + D-Tagatose 6-phosphate => D-Tagatose 1,6-biphosphate + H+ + ADP  (cytoplasm)
   Genes: XNR_RS27740 or XNR_RS06970 or XNR_RS27740 or XNR_RS06970

76. phosphomannomutase, EC 5.4.2.8
   D-Mannose 1-phosphate <=> D-Mannose 6-phosphate  (cytoplasm)
   Genes: XNR_RS09485 or XNR_RS27055 or XNR_RS09545

77. phosphopentomutase, EC 5.4.2, 5.4.2.2, 5.4.2.7
   alpha-D-Ribose 1-phosphate <=> alpha-D-Ribose 5-phosphate  (cytoplasm)
   Genes: XNR_RS27690

78. ribokinase, EC 2.7.1.15
   ATP + D-Ribose => H+ + ADP + alpha-D-Ribose 5-phosphate  (cytoplasm)
   Genes: XNR_RS01830

79. sucrose hydrolyzing enzyme, EC 2.4.1.10, 2.4.1.4, 2.4.1.9
   Sucrose + H2O => D-Glucose + D-Fructose  (cytoplasm)
   Genes: XNR_RS27010 or XNR_RS05105 or XNR_RS23015 or XNR_RS06910

80. Taurine dioxygenase, EC 1.14.11.17
   O2 + Taurine + 2-Oxoglutarate => Aminoacetaldehyde + Succinate + Sulfite + H+ + CO2  (cytoplasm)
   Genes: XNR_RS27700

81. xylose isomerase, EC 5.3.1.5
   D-Xylose <=> D-Xylulose  (cytoplasm)
   Genes: XNR_RS00950

82. xylulokinase, EC 2.7.1.17
   ATP + D-Xylulose => H+ + D-Xylulose 5-phosphate + ADP  (cytoplasm)
   Genes: XNR_RS22150 or XNR_RS00955

83. acetyl-CoA synthase (propionate), EC 6.2.1.17
   Propionate (n-C3:0) + CoA + ATP => AMP + Propanoyl-CoA + Diphosphate  (cytoplasm)
   Genes: XNR_RS03175 or XNR_RS22765 or XNR_RS13480 or XNR_RS27015

84. Phosphate acetyltransferase, EC 2.3.1.222, 2.3.1.8
   Phosphate + Propanoyl-CoA => Propanoyl phosphate + CoA  (cytoplasm)
   Genes: XNR_RS06975

85. Propionate kinase, EC 2.7.2.15
   Propanoyl phosphate + ADP <=> Propionate (n-C3:0) + ATP  (cytoplasm)
   Genes: XNR_RS06980

Subsystem: Alternate Carbon Metabolism